iEC042_1314 (pascalaldo/bigg_models_data): Unassigned
Organism: an organism or community that the file does not name
28 reactions and 34 genes.

1. aconitate isomerase (spontaneous), EC 5.3.3.7
   trans-Aconitate <-> cis-Aconitate  (cytosol)
   Genes: none (spontaneous)

2. Trans-aconitate methyltransferase, EC 2.1.1.144
   S-Adenosyl-L-methionine + trans-Aconitate -> S-Adenosyl-L-homocysteine + E-3-carboxy-2-pentenedioate 6-methyl ester  (cytosol)
   Genes: EC042_1652

3. apolipoprotein N-acyltransferase (phosphatidylethanolamine, periplasm)
   applipoprotein + phosphatidylethanolamine (dihexadecanoyl, n-C16:0) -> 2-Acyl-sn-glycero-3-phosphoethanolamine (n-C16:0) + lipoprotein  (periplasm)
   Genes: EC042_0692 and EC042_1844

4. apolipoprotein N-acyltransferase (phosphatidylglycerol, periplasm)
   applipoprotein + Phosphatidylglycerol (dihexadecanoyl, n-C16:0) -> 2-Acyl-sn-glycero-3-phosphoglycerol (n-C16:0) + lipoprotein  (periplasm)
   Genes: EC042_0692 and EC042_1844

5. ATP maintenance requirement, EC 3.6.1.15, 3.6.1.3, 3.6.1.5
   ATP + H2O -> ADP + Phosphate + H+  (cytosol)

6. catalase, EC 1.11.1.21, 1.11.1.6
   2 Hydrogen peroxide -> 2 H2O + O2  (cytosol)
   Genes: EC042_1897 or EC042_4318 Closed in the default model.

7. Carbamate kinase, EC 2.7.2.2
   Ammonium + CO2 + ATP <-> ADP + 2 H+ + Carbamoyl phosphate  (cytosol)
   Genes: EC042_0564 or EC042_0358 or EC042_3085

8. choline dehydrogenase, EC 1.1.1, 1.1.1.1
   Choline + NAD+ -> Betaine aldehyde + NADH + H+  (cytosol)
   Genes: EC042_0344

9. betaine-aldehyde dehydrogenase, EC 1.2.1.8
   Betaine aldehyde + NAD+ + H2O -> 2 H+ + NADH + Glycine betaine  (cytosol)
   Genes: EC042_0345

10. betaine-aldehyde dehydrogenase, EC 1.2.1.8
   Betaine aldehyde + H2O + NADP+ -> Glycine betaine + NADPH + 2 H+  (cytosol)
   Genes: EC042_0345

11. Cyanide sulfurtransferase, EC 2.8.1.1
   Hydrogen cyanide + Thiosulfate -> H+ + Sulfite + Thiocyanate  (cytosol)
   Genes: EC042_3685

12. DsbA protein reoxidation reaction (aerobic)
   periplasmic protein disulfide isomerase I (reduced) [periplasm] + Ubiquinone-8 [cytosol] -> periplasmic protein disulfide isomerase I (oxidized) [periplasm] + Ubiquinol-8 [cytosol]
   Genes: EC042_4233 and EC042_1234

13. DsbA protein reoxidation reaction (anaerobic)
   Menaquinone 8 [cytosol] + periplasmic protein disulfide isomerase I (reduced) [periplasm] -> Menaquinol 8 [cytosol] + periplasmic protein disulfide isomerase I (oxidized) [periplasm]
   Genes: EC042_4233 and EC042_1234

14. DsbC:glutathione thiotransferase
   2 Reduced glutathione + protein disulfide isomerase II (oxidized) -> protein disulfide isomerase II (reduced) + Oxidized glutathione  (periplasm)
   Genes: EC042_3104

15. DsbD reductase
   Reduced thioredoxin + fused thiol:disulfide interchange protein (oxidized) -> fused thiol:disulfide interchange protein (reduced) + Oxidized thioredoxin  (cytosol)
   Genes: (EC042_4612 and EC042_2788) or (EC042_4612 and EC042_4158)

16. DsbG:glutathione thiotransferase
   2 Reduced glutathione + periplasmic disulfide isomerase/thiol-disulphide oxidase (oxidized) -> periplasmic disulfide isomerase/thiol-disulphide oxidase (reduced) + Oxidized glutathione  (periplasm)
   Genes: EC042_0643

17. flavodoxin reductase (NADPH)
   2 flavodoxin semi oxidized + NADPH -> 2 Flavodoxin reduced + NADP+ + H+  (cytosol)
   Genes: (EC042_0712 and EC042_4298) or (EC042_3106 and EC042_4298)

18. glutaredoxin reductase, EC 1.8.4.2
   2 Reduced glutathione + glutaredoxin (oxidized) -> Oxidized glutathione + glutaredoxin (reduced)  (cytosol)
   Genes: EC042_1131 or EC042_3920 or EC042_1823 or EC042_0940

19. glutathione peridoxase, EC 1.11.1.9
   2 Reduced glutathione + Hydrogen peroxide -> Oxidized glutathione + 2 H2O  (cytosol)
   Genes: EC042_1877

20. HCO3 equilibration reaction, EC 4.2.1.1
   CO2 + H2O <-> Bicarbonate + H+  (cytosol)
   Genes: EC042_0125 or EC042_0376

21. oxamate transcarbamoylase, EC 2.1.3.5
   Oxalureate + Phosphate -> Oxamate + Carbamoyl phosphate  (cytosol)

22. Phosphonate hydrogenase (periplasm)
   Phosphonate + H2O -> H2 + Phosphate  (periplasm)
   Genes: EC042_0416

23. Selenophosphate synthase, EC 2.7.9.3
   Selenide + ATP + H2O -> Selenophosphate + Phosphate + AMP  (cytosol)
   Genes: EC042_1930

24. superoxide dismutase, EC 1.15.1.1
   2 Superoxide anion + 2 H+ -> O2 + Hydrogen peroxide  (cytosol)
   Genes: EC042_4281 or EC042_1825 Closed in the default model.

25. superoxide dismutase, EC 1.15.1.1
   2 Superoxide anion + 2 H+ -> Hydrogen peroxide + O2  (periplasm)
   Genes: EC042_1816 Closed in the default model.

26. hydrogen peroxide reductase (thioredoxin), EC 1.11.1.15, 1.11.1.16
   Hydrogen peroxide + Reduced thioredoxin -> 2 H2O + Oxidized thioredoxin  (cytosol)
   Genes: (EC042_2681 and EC042_4158) or (EC042_2681 and EC042_2788) or EC042_1877

27. uricase, EC 1.7.3.3
   O2 + 2 H2O + Urate -> CO2 + Allantoin + Hydrogen peroxide  (cytosol)

28. flavodoxin reductase NADPH, EC 1.19.1.1, 1.19.1.
   flavodoxin-oxidized + NADPH + H+ -> NADP+ + flavodoxin-reduced  (cytosol)
   Genes: (EC042_0712 and EC042_4298) or (EC042_3106 and EC042_4298)